Path2Models BMID000000140861: Nitrogen metabolism
Organism: Synechocystis sp. PCC 6803 substr. GT-I
25 reactions and 27 genes.
The model assigns no subsystems; reactions are grouped by the KEGG pathway of their KEGG reaction, so a group may be only a fragment of its pathway. Arrows are two-way because the pipeline did not curate directions.

1. L-Glutamate:ammonia ligase (ADP-forming) (MNXR32767_i), EC 6.3.1.2
   H(+) + L-glutamine zwitterion + ADP + phosphate <=> NH4(+) + ATP + L-glutamate  (intracellular)
   Genes: SYNGTI_0479 or SYNGTI_1938 or SYNGTI_1391 or MetaCyc_GJOT_485_MONOMER or MetaCyc_GJOT_1965_MONOMER

2. L-Glutamate:NADP+ oxidoreductase (transaminating) (MNXR31609_i), EC 1.4.1.13
   H(+) + 2-oxoglutarate + L-glutamine zwitterion + NADPH <=> NADP(+) + 2 L-glutamate  (intracellular)
   Genes: SYNGTI_0201 or SYNGTI_2296 or SYNGTI_2792 or MetaCyc_GJOT_448_MONOMER

3. L-glutamate:NAD+ oxidoreductase (transaminating) (MNXR31608_i), EC 1.4.1.14
   H(+) + NADH(2-) + 2-oxoglutarate + L-glutamine zwitterion <=> NAD(+) + 2 L-glutamate  (intracellular)
   Genes: SYNGTI_0201 or SYNGTI_2296 or SYNGTI_2792 or MetaCyc_GJOT_202_MONOMER or MetaCyc_GJOT_448_MONOMER

4. L-Glutamate:NADP+ oxidoreductase (deaminating) (MNXR33333_i), EC 1.4.1.13, 1.4.1.2, 1.4.1.3, 1.4.1.4
   H2O + NADP(+) + L-glutamate <=> H(+) + NH4(+) + 2-oxoglutarate + NADPH  (intracellular)
   Genes: SYNGTI_2792 or SYNGTI_0201 or SYNGTI_2296 or MetaCyc_GJOT_448_MONOMER or MetaCyc_GJOT_2839_MONOMER

5. L-glutamate:ferredoxin oxidoreductase (transaminating) (MNXR35431_i), EC 1.4.7.1
   2 H(+) + 2 reduced ferredoxin + 2-oxoglutarate + L-glutamine zwitterion <=> 2 oxidized ferredoxin + 2 L-glutamate  (intracellular)
   Genes: SYNGTI_0442 or SYNGTI_2988 or MetaCyc_GJOT_448_MONOMER or MetaCyc_GJOT_3043_MONOMER

6. nitrite:ferredoxin oxidoreductase (MNXR7602_i), EC 1.7.7.2
   nitrite + 2 oxidized ferredoxin + H2O <=> 2 reduced ferredoxin + nitrate  (intracellular)
   Genes: SYNGTI_0914 or MetaCyc_GJOT_924_MONOMER

7. reduced ferredoxin:dinitrogen oxidoreductase (ATP-hydrolysing) (MNXR56267_i), EC 1.18.6.1
   8 H(+) + 8 reduced ferredoxin + 16 H2O + 16 ATP + dinitrogen <=> 2 NH4(+) + 8 oxidized ferredoxin + 16 ADP + 16 phosphate + H2  (intracellular)
   Genes: SYNGTI_1371

8. Ammonia:ferredoxin oxidoreductase (MNXR56716_i), EC 1.7.7.1
   7 H(+) + nitrite + 6 reduced ferredoxin <=> NH4(+) + 6 oxidized ferredoxin + 2 H2O  (intracellular)
   Genes: MetaCyc_GJOT_2527_MONOMER

9. L-glutamate:NAD+ oxidoreductase (deaminating) (MNXR32818_i), EC 1.4.1.2, 1.4.1.3, 1.4.1.4
   H2O + NAD(+) + L-glutamate <=> H(+) + NADH(2-) + NH4(+) + 2-oxoglutarate  (intracellular)
   Genes: SYNGTI_2792 or SYNGTI_0201 or SYNGTI_2296 or MetaCyc_GJOT_2839_MONOMER

10. nitrite:NAD+ oxidoreductase (MNXR10236_i), EC 1.17.3.2, 1.7.1.1, 1.7.1.2
   H(+) + NADH(2-) + nitrate <=> nitrite + H2O + NAD(+)  (intracellular)
   Genes: SYNGTI_0914 or MetaCyc_GJOT_924_MONOMER

11. nitrous-oxide:NAD+ oxidoreductase (MNXR3817_i), EC 1.7.1.14, 1.7.2.5, 1.7.99.7
   H2O + dinitrogen oxide + NAD(+) <=> H(+) + NADH(2-) + 2 nitric oxide  (intracellular)
   Genes: SYNGTI_3088

12. nitrous-oxide:ferricytochrome-c oxidoreductase (MNXR14561_i), EC 1.7.2.5
   H2O + 2 ferricytochrome c + dinitrogen oxide <=> 2 H(+) + 2 nitric oxide + 2 ferrocytochrome c  (intracellular)
   Genes: SYNGTI_3088

13. nitrous-oxide:NADP+ oxidoreductase (MNXR9366_i), EC 1.7.1.14, 1.7.2.5
   H2O + NADP(+) + dinitrogen oxide <=> H(+) + 2 nitric oxide + NADPH  (intracellular)
   Genes: SYNGTI_3088 or MetaCyc_GJOT_3146_MONOMER

14. R09808 (MNXR19022_i), EC 1.7.1.14
   dinitrogen oxide + dinitrogen <=> hydrogen azide + nitric oxide  (intracellular)
   Genes: SYNGTI_3088

15. R09809 (MNXR19023_i), EC 1.7.1.14
   H2O + dinitrogen oxide <=> NH4(+) + nitric oxide  (intracellular)
   Genes: SYNGTI_3088

16. Reduced flavodoxin:dinitrogen oxidoreductase (ATP-hydrolysing) (MNXR59798_i), EC 1.19.6.1
   H2O + ATP + 6 a reduced flavodoxin + dinitrogen <=> 2 NH4(+) + 6 an oxidized flavodoxin + ADP + phosphate  (intracellular)
   Genes: SYNGTI_1371

17. Carbon-dioxide:ammonia ligase (ADP-forming,carbamate-phosphorylating) (MNXR6370_i), EC 6.3.4.16
   3 H(+) + carbamoyl phosphate(2-) + 2 ADP + phosphate <=> CO(2) + NH4(+) + H2O + 2 ATP  (intracellular)
   Genes: SYNGTI_3146

18. carbonate hydro-lyase (carbon-dioxide-forming) (MNXR2856_i), EC 1.6.5.4, 4.2.1.1
   H(+) + bicarbonate <=> CO(2) + H2O  (intracellular)
   Genes: SYNGTI_1591 or SYNGTI_2306 or MetaCyc_GJOT_1611_MONOMER or MetaCyc_GJOT_2347_MONOMER

19. Cyanate C-N-lyase (MNXR8787_i), EC 4.2.1.104
   H(+) + CO(2) + carbamate <=> H(+) + isocyanic acid + bicarbonate  (intracellular)
   Genes: SYNGTI_2485

20. carbamate hydro-lyase (MNXR8788_i), EC 3.5.1.110, 4.2.1.104
   2 H(+) + carbamate <=> CO(2) + NH4(+)  (intracellular)

21. Nitrile aminohydrolase (MNXR14622_i), EC 3.5.5.1, 3.5.5.2, 3.5.5.5, 3.5.5.7
   2 H2O + a nitrile <=> NH4(+) + fatty acid anion  (intracellular)
   Genes: MetaCyc_GJOT_2800_MONOMER

22. Nitrite reductase (NAD(P)H) (MNXR55794_i), EC 1.7.1.4
   5 H(+) + nitrite + 3 NADPH <=> NH4(+) + 2 H2O + 3 NADP(+)  (intracellular)

23. nitrite:NADP+ oxidoreductase (MNXR6576_i), EC 1.7.1.1, 1.7.1.2, 1.7.1.3
   H(+) + nitrate + NADPH <=> nitrite + H2O + NADP(+)  (intracellular)
   Genes: SYNGTI_0914 or MetaCyc_GJOT_924_MONOMER

24. nitrite:acceptor oxidoreductase (MNXR56726_i), EC 1.7.99.4
   nitrite + H2O + an oxidized electron acceptor <=> nitrate + AH2  (intracellular)
   Genes: SYNGTI_0914 or MetaCyc_GJOT_924_MONOMER

25. ATP:carbamate phosphotransferase (MNXR5992_i), EC 2.7.2.2, 6.3.4.16
   ATP + carbamate <=> carbamoyl phosphate(2-) + ADP  (intracellular)
   Genes: SYNGTI_3146

Genes: SYNGTI_0201, SYNGTI_2296, SYNGTI_2792, MetaCyc_GJOT_448_MONOMER, MetaCyc_GJOT_202_MONOMER, MetaCyc_GJOT_2839_MONOMER, SYNGTI_0479, SYNGTI_1938, SYNGTI_1391, MetaCyc_GJOT_485_MONOMER, MetaCyc_GJOT_1965_MONOMER, SYNGTI_0442, SYNGTI_2988, MetaCyc_GJOT_3043_MONOMER, SYNGTI_0914, MetaCyc_GJOT_924_MONOMER, SYNGTI_1591, SYNGTI_2306, MetaCyc_GJOT_1611_MONOMER, MetaCyc_GJOT_2347_MONOMER, SYNGTI_2485, SYNGTI_3146, SYNGTI_3088, SYNGTI_1371, MetaCyc_GJOT_3146_MONOMER, MetaCyc_GJOT_2800_MONOMER, MetaCyc_GJOT_2527_MONOMER